# Phenylalanine metabolism - Oryza sativa japonica (Japanese rice) (RAPDB)
KEGG pathway dosa00360
Organism: Oryza sativa japonica (Japanese rice) (RAPDB) (Eukaryotes > Plants > Monocots > Grass family)
The steps and any description are KEGG's general ones. This genome's genes are matched to them by orthology.
Class: Metabolism > Amino acid metabolism

Reactions:
  5-Carboxy-2-pentenoyl-CoA => (3S)-3-Hydroxyadipyl-CoA. 5-Carboxy-2-pentenoyl-CoA + H2O <=> (3S)-3-Hydroxyadipyl-CoA (R06942, EC 4.2.1.17). Catalysed by enoyl-CoA hydratase: Os03g0310400.
  (3S)-3-Hydroxyadipyl-CoA => 3-Oxoadipyl-CoA. (3S)-3-Hydroxyadipyl-CoA + NAD+ <=> 3-Oxoadipyl-CoA + NADH + H+ (R06941, EC 1.1.1.157). Catalysed by 3-hydroxybutyryl-CoA dehydrogenase: Os01g0796400.
  Phenylpyruvate <=> L-Phenylalanine. L-Phenylalanine + 2-Oxoglutarate <=> Phenylpyruvate + L-Glutamate (R00694, EC 2.6.1.1, 2.6.1.5, 2.6.1.9). Catalysed by aspartate aminotransferase, chloroplastic: (RAP-DB) Os02g0797500 (Os02g0797500); tyrosine aminotransferase: Os02g0302400, (RAP-DB) Os02g0302700 (Os02g0302700), (RAP-DB) Os06g0345200 (Os06g0345200), (RAP-DB) Os11g0552000 (Os11g0552000); histidinol-phosphate aminotransferase: Os02g0709200; aspartate aminotransferase, cytoplasmic: (RAP-DB) Os01g0760600 (Os01g0760600); aspartate aminotransferase, mitochondrial: (RAP-DB) Os02g0236000 (Os02g0236000), (RAP-DB) Os06g0548000 (Os06g0548000); bifunctional aspartate aminotransferase and glutamate/aspartate-prephenate aminotransferase: (RAP-DB) Os01g0871300 (Os01g0871300).
  Phenylpyruvate => 2-Hydroxyphenylacetate. Phenylpyruvate + Oxygen <=> 2-Hydroxyphenylacetate + CO2 (R01372, EC 1.13.11.27). Catalysed by 4-hydroxyphenylpyruvate dioxygenase: (RAP-DB) Os02g0168100 (Os02g0168100).
  Phenylpyruvate <=> 2-Hydroxy-3-phenylpropenoate (R01378, EC 5.3.2.1). Catalysed by phenylpyruvate tautomerase: (RAP-DB) Os06g0699500 (Os06g0699500), (RAP-DB) Os11g0107500 (Os11g0107500), (RAP-DB) Os12g0107500 (Os12g0107500).
  2-Phenylacetamide => Phenylacetic acid. 2-Phenylacetamide + H2O <=> Phenylacetic acid + Ammonia (R02540, EC 3.5.1.4). Catalysed by amidase: Os01g0115200, Os04g0117800, (RAP-DB) Os04g0118100 (Os04g0118100), (RAP-DB) Os04g0182900 (Os04g0182900), (RAP-DB) Os04g0183300 (Os04g0183300), (RAP-DB) Os04g0183500 (Os04g0183500), (RAP-DB) Os04g0184100 (Os04g0184100), (RAP-DB) Os10g0155400 (Os10g0155400).
  L-Phenylalanine => trans-Cinnamate. L-Phenylalanine <=> trans-Cinnamate + Ammonia (R00697, EC 4.3.1.24, 4.3.1.25). Catalysed by phenylalanine ammonia-lyase: Os02g0626400, Os02g0626600, Os02g0627100, Os04g0518400, Os05g0427400, Os11g0708900, Os12g0520200; phenylalanine/tyrosine ammonia-lyase: Os02g0626100.
  L-Phenylalanine => Phenethylamine. L-Phenylalanine <=> Phenethylamine + CO2 (R00699, EC 4.1.1.28). Catalysed by aromatic-L-amino-acid/L-tryptophan decarboxylase: (RAP-DB) Os07g0437500 (Os07g0437500), (RAP-DB) Os08g0140300 (Os08g0140300), (RAP-DB) Os08g0140500 (Os08g0140500), (RAP-DB) Os10g0400500 (Os10g0400500).
  Phenethylamine <=> Phenylacetaldehyde. Phenethylamine + Oxygen + H2O <=> Phenylacetaldehyde + Ammonia + Hydrogen peroxide (R02613, EC 1.4.3.21). Catalysed by primary-amine oxidase: Os04g0269600, (RAP-DB) Os04g0476100 (Os04g0476100), (RAP-DB) Os06g0338200 (Os06g0338200), (RAP-DB) Os06g0338700 (Os06g0338700), (RAP-DB) Os07g0572100 (Os07g0572100).

Compounds on the reference map, across all species:
Pyruvate; Acetyl-CoA; Succinate; L-Phenylalanine; L-Tyrosine; Acetaldehyde; Succinyl-CoA; Fumarate; Phenylpyruvate; trans-Cinnamate; Benzoyl-CoA; Phenylacetyl-CoA; 2-Hydroxy-2,4-pentadienoate; Phenylacetaldehyde; 4-Hydroxyphenylacetate; 3-(2-Hydroxyphenyl)propanoate; trans-2-Hydroxycinnamate; alpha-Oxo-benzeneacetic acid; 3-Oxoadipyl-CoA; D-Phenylalanine; 2-Phenylacetamide; 2-Hydroxy-3-phenylpropenoate; N-Acetyl-L-phenylalanine; 4-Hydroxy-2-oxopentanoate; 3-(2,3-Dihydroxyphenyl)propanoate; Phenylacetylglutamine; 2-Hydroxy-6-oxonona-2,4-diene-1,9-dioate; Phenethylamine; 3-Hydroxyphenylacetate; Phenylacetylglycine; Phenyllactate; Phenylpropanoate; 2-Hydroxyphenylacetate; Phenylethyl alcohol; 2,6-Dihydroxyphenylacetate; Phenylacetic acid; 3-(3-Hydroxyphenyl)propanoic acid; cis-3-(Carboxy-ethyl)-3,5-cyclo-hexadiene-1,2-diol; trans-3-Hydroxycinnamate; cis-3-(3-Carboxyethenyl)-3,5-cyclohexadiene-1,2-diol; trans-2,3-Dihydroxycinnamate; 2-Hydroxy-6-ketononatrienedioate; 5-Carboxy-2-pentenoyl-CoA; (3S)-3-Hydroxyadipyl-CoA; Phenylglyoxylyl-CoA; 3-Oxo-5,6-dehydrosuberyl-CoA; 3-Oxo-5,6-dehydrosuberyl-CoA semialdehyde; 2-Oxepin-2(3H)-ylideneacetyl-CoA; 2-(1,2-Epoxy-1,2-dihydrophenyl)acetyl-CoA

Related pathways:
  Glycolysis / Gluconeogenesis; Citrate cycle (TCA cycle); Tyrosine metabolism; Phenylalanine, tyrosine and tryptophan biosynthesis; Tropane, piperidine and pyridine alkaloid biosynthesis

References:
  Nishizuka Y et al. [Cellular Functions and Metabolic Maps] (In Japanese) Tokyo Kagaku Dojin (1997)
  Arai H et al. Genetic organization and characteristics of the 3-(3-hydroxyphenyl)propionic acid degradation pathway of Comamonas testosteroni TA441. Microbiology 145 ( Pt 10):2813-20 (1999) doi:10.1099/00221287-145-10-2813
  Diaz E et al. Characterization of the hca cluster encoding the dioxygenolytic pathway for initial catabolism of 3-phenylpropionic acid in Escherichia coli K-12. J Bacteriol 180:2915-23 (1998) PMID:9603882
  Ferrandez A et al. Genetic characterization and expression in heterologous hosts of the 3-(3-hydroxyphenyl)propionate catabolic pathway of Escherichia coli K-12. J Bacteriol 179:2573-81 (1997) PMID:9098055
  Hwang JY et al. Simultaneous synthesis of 2-phenylethanol and L-homophenylalanine using aromatic transaminase with yeast Ehrlich pathway. Biotechnol Bioeng 102:1323-9 (2009) doi:10.1002/bit.22178
  Teufel R et al. Bacterial phenylalanine and phenylacetate catabolic pathway revealed. Proc Natl Acad Sci U S A 107:14390-5 (2010) doi:10.1073/pnas.1005399107
